A KEGG organism pathway
Organism: Blattabacterium sp. (Cryptocercus kyebangensis) (Prokaryotes > Bacteria > Bacteroidota > Blattabacterium)
Derived from the reference map by orthology, which does not show that the pathway is active here.

Reaction sequence 1
Step 1: UMP <=> UDP. ATP + UMP <=> ADP + UDP (R00158, EC 2.7.4.22). Catalysed by uridylate kinase: DM815_00575.
Step 2: UDP <=> UTP. ATP + UDP <=> ADP + UTP (R00156, EC 2.7.4.6). Catalysed by nucleoside-diphosphate kinase: DM815_02245.
Step 3: UTP => CTP. ATP + UTP + Ammonia <=> ADP + Orthophosphate + CTP (R00571, EC 6.3.4.2). Catalysed by CTP synthase: DM815_01080. Alternatively: ATP + UTP + L-Glutamine + H2O <=> ADP + Orthophosphate + CTP + L-Glutamate (R00573, EC 6.3.4.2). Catalysed by CTP synthase: DM815_01080.
Step 4: CTP <=> CDP. ATP + CDP <=> ADP + CTP (R00570, EC 2.7.4.6). Catalysed by nucleoside-diphosphate kinase: DM815_02245.

Reaction sequence 2
Step 1: IMP => N6-(1,2-Dicarboxyethyl)-AMP. GTP + IMP + L-Aspartate <=> GDP + Orthophosphate + N6-(1,2-Dicarboxyethyl)-AMP (R01135, EC 6.3.4.4). Catalysed by adenylosuccinate synthase: DM815_02425.
Step 2: N6-(1,2-Dicarboxyethyl)-AMP => AMP. N6-(1,2-Dicarboxyethyl)-AMP <=> Fumarate + AMP (R01083, EC 4.3.2.2). Catalysed by adenylosuccinate lyase: DM815_02420.
Step 3: AMP => ADP. ATP + AMP <=> 2 ADP (R00127, EC 2.7.4.3). Catalysed by adenylate kinase: DM815_01060.
Step 4: ADP => ATP. ATP + NDP <=> ADP + Nucleoside triphosphate (R00331, EC 2.7.4.6). Catalysed by nucleoside-diphosphate kinase: DM815_02245.

Reaction sequence 3
Step 1: Octanoyl-[acp] => [Lipoyl-carrier protein E2]-N6-octanoyl-L-lysine. Octanoyl-[acp] + Lipoyl-carrier protein E2 <=> [Lipoyl-carrier protein E2]-N6-octanoyl-L-lysine + Acyl-carrier protein (R12427, EC 2.3.1.181). Catalysed by lipoyl(octanoyl) transferase: DM815_01730.
Step 2: [Lipoyl-carrier protein E2]-N6-octanoyl-L-lysine => Enzyme N6-(dihydrolipoyl)lysine. [Lipoyl-carrier protein E2]-N6-octanoyl-L-lysine + [Fe-S] cluster scaffold protein carrying a [4Fe-4S]2+ cluster + 2 S-Adenosyl-L-methionine + 2 Reduced [2Fe-2S] ferredoxin + 8 H+ <=> Enzyme N6-(dihydrolipoyl)lysine + [Fe-S] cluster scaffold protein + 2 Hydrogen sulfide + 4 Fe2+ + 2 L-Methionine + 2 5'-Deoxyadenosine + 2 Oxidized [2Fe-2S] ferredoxin (R12423, EC 2.8.1.8). Catalysed by lipoyl synthase: lipA (DM815_02350).
Step 3: From the substrate of step 1: Octanoyl-[acp] => [Glycine cleavage system H]-N6-octanoyl-L-lysine. Octanoyl-[acp] + Glycine cleavage system H <=> [Glycine cleavage system H]-N6-octanoyl-L-lysine + Acyl-carrier protein (R12428, EC 2.3.1.181). Catalysed by lipoyl(octanoyl) transferase: DM815_01730.
Step 4: [Glycine cleavage system H]-N6-octanoyl-L-lysine => Dihydrolipoylprotein. [Glycine cleavage system H]-N6-octanoyl-L-lysine + [Fe-S] cluster scaffold protein carrying a [4Fe-4S]2+ cluster + 2 S-Adenosyl-L-methionine + 2 Reduced [2Fe-2S] ferredoxin + 8 H+ <=> Dihydrolipoylprotein + [Fe-S] cluster scaffold protein + 2 Hydrogen sulfide + 4 Fe2+ + 2 L-Methionine + 2 5'-Deoxyadenosine + 2 Oxidized [2Fe-2S] ferredoxin (R12424, EC 2.8.1.8). Catalysed by lipoyl synthase: lipA.

Reaction sequence 4 (genes listed for only part of it)
Step 1: Malonyl-[acyl-carrier protein] => Malonyl-[acp] methyl ester. Reaction R09543. No gene is listed for this step.
Step 2: Malonyl-[acp] methyl ester => 3-Ketoglutaryl-[acp] methyl ester. Malonyl-[acp] methyl ester + Malonyl-[acyl-carrier protein] <=> 3-Ketoglutaryl-[acp] methyl ester + CO2 + Acyl-carrier protein (R10115, EC 2.3.1.179). Catalysed by 3-oxoacyl-[acyl-carrier-protein] synthase II: fabF (DM815_00370).
Step 3: 3-Ketoglutaryl-[acp] methyl ester => 3-Hydroxyglutaryl-[acp] methyl ester. 3-Ketoglutaryl-[acp] methyl ester + NADPH + H+ <=> 3-Hydroxyglutaryl-[acp] methyl ester + NADP+ (R10116, EC 1.1.1.100). Catalysed by 3-oxoacyl-[acyl-carrier protein] reductase: fabG (DM815_00285).
Step 4: 3-Hydroxyglutaryl-[acp] methyl ester => Enoylglutaryl-[acp] methyl ester. Reaction R10117. No gene is listed for this step.
Step 5: Enoylglutaryl-[acp] methyl ester => Glutaryl-[acp] methyl ester. Enoylglutaryl-[acp] methyl ester + NADPH + H+ <=> Glutaryl-[acp] methyl ester + NADP+ (R10118, EC 1.3.1.10). Catalysed by enoyl-[acyl-carrier protein] reductase I: DM815_01705.
Step 6: Glutaryl-[acp] methyl ester => 3-Ketopimeloyl-[acp] methyl ester. Glutaryl-[acp] methyl ester + Malonyl-[acyl-carrier protein] <=> 3-Ketopimeloyl-[acp] methyl ester + CO2 + Acyl-carrier protein (R10119, EC 2.3.1.179). Catalysed by 3-oxoacyl-[acyl-carrier-protein] synthase II: fabF.
Step 7: 3-Ketopimeloyl-[acp] methyl ester => 3-Hydroxypimeloyl-[acp] methyl ester. 3-Ketopimeloyl-[acp] methyl ester + NADPH + H+ <=> 3-Hydroxypimeloyl-[acp] methyl ester + NADP+ (R10120, EC 1.1.1.100). Catalysed by 3-oxoacyl-[acyl-carrier protein] reductase: fabG.
Step 8: 3-Hydroxypimeloyl-[acp] methyl ester => Enoylpimeloyl-[acp] methyl ester. Reaction R10121. No gene is listed for this step.
Step 9: Enoylpimeloyl-[acp] methyl ester => Pimeloyl-[acyl-carrier protein] methyl ester. Enoylpimeloyl-[acp] methyl ester + NADPH + H+ <=> Pimeloyl-[acyl-carrier protein] methyl ester + NADP+ (R10122, EC 1.3.1.10). Catalysed by enoyl-[acyl-carrier protein] reductase I: DM815_01705.
Step 10: Pimeloyl-[acyl-carrier protein] methyl ester => Pimeloyl-[acyl-carrier protein]. Reaction R09725. No gene is listed for this step.

Reaction sequence 5 (genes listed for only part of it)
Step 1: Pantothenate => D-4'-Phosphopantothenate. ATP + Pantothenate <=> ADP + D-4'-Phosphopantothenate (R03018, EC 2.7.1.33). Catalysed by type III pantothenate kinase: DM815_00635.
Step 2: D-4'-Phosphopantothenate => (R)-4'-Phosphopantothenoyl-L-cysteine. Reaction R04230 or R04231. No gene is listed for this step.
Step 3: (R)-4'-Phosphopantothenoyl-L-cysteine => Pantetheine 4'-phosphate. Reaction R03269. No gene is listed for this step.
Step 4: Pantetheine 4'-phosphate => Dephospho-CoA. ATP + Pantetheine 4'-phosphate <=> Diphosphate + Dephospho-CoA (R03035, EC 2.7.7.3). Catalysed by pantetheine-phosphate adenylyltransferase: DM815_01410.
Step 5: Dephospho-CoA => CoA. ATP + Dephospho-CoA <=> ADP + CoA (R00130, EC 2.7.1.24). Catalysed by dephospho-CoA kinase: DM815_00960.

Further reactions
- Uroporphyrinogen III => Precorrin 2. 2 S-Adenosyl-L-methionine + Uroporphyrinogen III <=> 2 S-Adenosyl-L-homocysteine + Precorrin 2 (R03194, EC 2.1.1.107). Catalysed by uroporphyrin-III C-methyltransferase: cobA (DM815_01375).
- Precorrin 2 => Sirohydrochlorin. Precorrin 2 + NAD+ <=> Sirohydrochlorin + NADH + H+ (R03947, EC 1.3.1.76). Catalysed by precorrin-2 dehydrogenase: DM815_01390.
- Isochorismate => 2-Succinyl-5-enolpyruvyl-6-hydroxy-3-cyclohexene-1-carboxylate. Isochorismate + 2-Oxoglutarate <=> 2-Succinyl-5-enolpyruvyl-6-hydroxy-3-cyclohexene-1-carboxylate + CO2 (R08165, EC 2.2.1.9). Catalysed by 2-succinyl-5-enolpyruvyl-6-hydroxy-3-cyclohexene-1-carboxylate synthase: menD (DM815_00280).
- 2-Succinylbenzoate => 2-Succinylbenzoyl-CoA. ATP + 2-Succinylbenzoate + CoA <=> AMP + Diphosphate + 2-Succinylbenzoyl-CoA (R04030, EC 6.2.1.26). Catalysed by o-succinylbenzoate---CoA ligase: DM815_01340.
- 2-Succinylbenzoyl-CoA => 1,4-Dihydroxy-2-naphthoyl-CoA. 2-Succinylbenzoyl-CoA <=> 1,4-Dihydroxy-2-naphthoyl-CoA + H2O (R07263, EC 4.1.3.36). Catalysed by naphthoate synthase: DM815_01320.
- 1,4-Dihydroxy-2-naphthoyl-CoA => 1,4-Dihydroxy-2-naphthoate. 1,4-Dihydroxy-2-naphthoyl-CoA + H2O <=> 1,4-Dihydroxy-2-naphthoate + CoA (R07262, EC 3.1.2.28). Catalysed by 1,4-dihydroxy-2-naphthoyl-CoA hydrolase: DM815_00935.
- L-Glutamate => L-Glutamyl-tRNA(Glu). tRNA(Glu) + L-Glutamate + ATP <=> L-Glutamyl-tRNA(Glu) + Diphosphate + AMP (R05578, EC 6.1.1.17). Catalysed by glutamyl-tRNA synthetase: DM815_01655.
- Porphobilinogen => Hydroxymethylbilane. 4 Porphobilinogen + H2O <=> Hydroxymethylbilane + 4 Ammonia (R00084, EC 2.5.1.61). Catalysed by hydroxymethylbilane synthase: DM815_02835.
- Hydroxymethylbilane => Uroporphyrinogen III. Hydroxymethylbilane <=> Uroporphyrinogen III + H2O (R03165, EC 4.2.1.75). Catalysed by uroporphyrinogen-III synthase: DM815_01430.
- 2,5-Diamino-6-(5-phospho-D-ribosylamino)pyrimidin-4(3H)-one => 5-Amino-6-(5'-phosphoribosylamino)uracil. 2,5-Diamino-6-(5-phospho-D-ribosylamino)pyrimidin-4(3H)-one + H2O <=> 5-Amino-6-(5'-phosphoribosylamino)uracil + Ammonia (R03459, EC 3.5.4.26). Catalysed by diaminohydroxyphosphoribosylaminopyrimidine deaminase / 5-amino-6-(5-phosphoribosylamino)uracil reductase: ribD (DM815_00695).
- 5-Amino-6-(5'-phosphoribosylamino)uracil => 5-Amino-6-(5'-phospho-D-ribitylamino)uracil. 5-Amino-6-(5'-phospho-D-ribitylamino)uracil + NADP+ <=> 5-Amino-6-(5'-phosphoribosylamino)uracil + NADPH + H+ (R03458, EC 1.1.1.193). Catalysed by diaminohydroxyphosphoribosylaminopyrimidine deaminase / 5-amino-6-(5-phosphoribosylamino)uracil reductase: ribD.
- D-Ribulose 5-phosphate => L-3,4-Dihydroxybutan-2-one 4-phosphate. D-Ribulose 5-phosphate <=> L-3,4-Dihydroxybutan-2-one 4-phosphate + Formate (R07281, EC 4.1.99.12). Catalysed by 3,4-dihydroxy 2-butanone 4-phosphate synthase: ribB (DM815_01590).
- 5-Amino-6-(1-D-ribitylamino)uracil + L-3,4-Dihydroxybutan-2-one 4-phosphate => 6,7-Dimethyl-8-(D-ribityl)lumazine. 5-Amino-6-(1-D-ribitylamino)uracil + L-3,4-Dihydroxybutan-2-one 4-phosphate <=> 6,7-Dimethyl-8-(D-ribityl)lumazine + 2 H2O + Orthophosphate (R04457, EC 2.5.1.78). Catalysed by 6,7-dimethyl-8-ribityllumazine synthase: DM815_02725.
- 6,7-Dimethyl-8-(D-ribityl)lumazine => Riboflavin. 2 6,7-Dimethyl-8-(D-ribityl)lumazine <=> Riboflavin + 5-Amino-6-(1-D-ribitylamino)uracil (R00066, EC 2.5.1.9). Catalysed by riboflavin synthase: DM815_00355.
- Riboflavin => FMN. ATP + Riboflavin <=> ADP + FMN (R00549, EC 2.7.1.26). Catalysed by riboflavin kinase / FMN adenylyltransferase: DM815_00335.
- FMN => FAD. ATP + FMN <=> Diphosphate + FAD (R00161, EC 2.7.7.2). Catalysed by riboflavin kinase / FMN adenylyltransferase: DM815_00335.
- Deamino-NAD+ => NAD+. ATP + Deamino-NAD+ + Ammonia <=> AMP + Diphosphate + NAD+ (R00189, EC 6.3.1.5). Catalysed by NAD+ synthase: nadE (DM815_02825).
- 7,8-Dihydroneopterin => 6-(Hydroxymethyl)-7,8-dihydropterin. 7,8-Dihydroneopterin <=> Glycolaldehyde + 6-(Hydroxymethyl)-7,8-dihydropterin (R03504, EC 4.1.2.25). Catalysed by 7,8-dihydroneopterin aldolase/epimerase/oxygenase: folB (DM815_01440).
- 6-(Hydroxymethyl)-7,8-dihydropterin => Dihydropteroate. 6-(Hydroxymethyl)-7,8-dihydropterin + 4-Aminobenzoate <=> Dihydropteroate + H2O (R03066, EC 2.5.1.15). Catalysed by dihydropteroate synthase: folP (DM815_00485).
- 6-Hydroxymethyl-7,8-dihydropterin diphosphate => Dihydropteroate. 6-Hydroxymethyl-7,8-dihydropterin diphosphate + 4-Aminobenzoate <=> Diphosphate + Dihydropteroate (R03067, EC 2.5.1.15). Catalysed by dihydropteroate synthase: folP.
- Dihydropteroate => Dihydrofolate. ATP + Dihydropteroate + L-Glutamate <=> ADP + Orthophosphate + Dihydrofolate (R02237, EC 6.3.2.12, 6.3.2.17). Catalysed by dihydrofolate synthase / folylpolyglutamate synthase: DM815_00890.
- Dihydrofolate <=> Tetrahydrofolate. Tetrahydrofolate + NAD+ <=> Dihydrofolate + NADH + H+ (R00936, EC 1.5.1.3). Catalysed by dihydrofolate reductase: DM815_02225.
- Dihydrofolate <=> Tetrahydrofolate. Tetrahydrofolate + NADP+ <=> Dihydrofolate + NADPH + H+ (R00939, EC 1.5.1.3). Catalysed by dihydrofolate reductase: DM815_02225.
- 2-Oxo-3-hydroxy-4-phosphobutanoate <=> O-Phospho-4-hydroxy-L-threonine. O-Phospho-4-hydroxy-L-threonine + 2-Oxoglutarate <=> 2-Oxo-3-hydroxy-4-phosphobutanoate + L-Glutamate (R05085, EC 2.6.1.52). Catalysed by phosphoserine aminotransferase: DM815_02120.
- 3-Amino-2-oxopropyl phosphate => Pyridoxine phosphate. 3-Amino-2-oxopropyl phosphate + 1-Deoxy-D-xylulose 5-phosphate <=> Pyridoxine phosphate + Orthophosphate + 2 H2O (R05838, EC 2.6.99.2). Catalysed by pyridoxine 5-phosphate synthase: DM815_00080.
- Pyridoxine phosphate => Pyridoxal phosphate. Pyridoxine phosphate + Oxygen <=> Hydrogen peroxide + Pyridoxal phosphate (R00278, EC 1.4.3.5). Catalysed by pyridoxamine 5'-phosphate oxidase: pdxH (DM815_00250).
- Thiamine => Thiamin diphosphate. ATP + Thiamine <=> AMP + Thiamin diphosphate (R00619, EC 2.7.6.2). Catalysed by thiamine pyrophosphokinase: DM815_03070.
- L-Glutamine => Carbamoyl phosphate. 2 ATP + L-Glutamine + HCO3- + H2O <=> 2 ADP + Orthophosphate + L-Glutamate + Carbamoyl phosphate (R00575, EC 6.3.5.5). Catalysed by carbamoyl-phosphate synthase large subunit: DM815_01560; carbamoyl-phosphate synthase small subunit: DM815_01555.
- (S)-Dihydroorotate => Orotate. (S)-Dihydroorotate + Fumarate <=> Orotate + Succinate (R01867, EC 1.3.98.1). Catalysed by dihydroorotate dehydrogenase (fumarate): DM815_02555.
- Orotate + 5-Phospho-alpha-D-ribose 1-diphosphate => Orotidine 5'-phosphate. Orotidine 5'-phosphate + Diphosphate <=> Orotate + 5-Phospho-alpha-D-ribose 1-diphosphate (R01870, EC 2.4.2.10). Catalysed by uridine monophosphate synthetase: DM815_02550.
- Orotidine 5'-phosphate => UMP. Orotidine 5'-phosphate <=> UMP + CO2 (R00965, EC 4.1.1.23). Catalysed by uridine monophosphate synthetase: DM815_02550.
- L-Valine <=> 3-Methyl-2-oxobutanoic acid. L-Valine + 2-Oxoglutarate <=> 3-Methyl-2-oxobutanoic acid + L-Glutamate (R01214, EC 2.6.1.42). Catalysed by branched-chain amino acid aminotransferase: DM815_02255.
- 5,10-Methylenetetrahydrofolate <=> 5,10-Methenyltetrahydrofolate. 5,10-Methylenetetrahydrofolate + NADP+ <=> 5,10-Methenyltetrahydrofolate + NADPH (R01220, EC 1.5.1.5). Catalysed by methylenetetrahydrofolate dehydrogenase (NADP+) / methenyltetrahydrofolate cyclohydrolase: DM815_02190.
- 5,10-Methenyltetrahydrofolate <=> 10-Formyltetrahydrofolate. 5,10-Methenyltetrahydrofolate + H2O <=> 10-Formyltetrahydrofolate + H+ (R01655, EC 3.5.4.9). Catalysed by methylenetetrahydrofolate dehydrogenase (NADP+) / methenyltetrahydrofolate cyclohydrolase: DM815_02190.
- GTP => 7,8-Dihydroneopterin 3'-triphosphate. GTP + H2O <=> 7,8-Dihydroneopterin 3'-triphosphate + Formate (R00424, EC 3.5.4.16). Catalysed by GTP cyclohydrolase IA: DM815_02820.
- 7,8-Dihydroneopterin 3'-triphosphate => 6-Pyruvoyltetrahydropterin. 7,8-Dihydroneopterin 3'-triphosphate <=> 6-Pyruvoyltetrahydropterin + Triphosphate (R04286, EC 4.2.3.12). Catalysed by 6-pyruvoyltetrahydropterin/6-carboxytetrahydropterin synthase: DM815_00925.
- NAD+ => NADP+. ATP + NAD+ <=> ADP + NADP+ (R00104, EC 2.7.1.23). Catalysed by NAD+ kinase: DM815_00405.
- Dihydrofolate <=> Folate. Dihydrofolate + NAD+ <=> Folate + NADH + H+ (R02235, EC 1.5.1.3). Catalysed by dihydrofolate reductase: DM815_02225.
- Folate => Tetrahydrofolate. Tetrahydrofolate + 2 NAD+ <=> Folate + 2 NADH + 2 H+ (R00937, EC 1.5.1.3). Catalysed by dihydrofolate reductase: DM815_02225.
- Tetrahydrofolate <=> THF-L-glutamate. ATP + Tetrahydrofolate + L-Glutamate <=> ADP + Orthophosphate + THF-L-glutamate (R00942, EC 6.3.2.17). Catalysed by dihydrofolate synthase / folylpolyglutamate synthase: DM815_00890.
- Folate => Tetrahydrofolate. Tetrahydrofolate + 2 NADP+ <=> Folate + 2 NADPH + 2 H+ (R00940, EC 1.5.1.3). Catalysed by dihydrofolate reductase: DM815_02225.
- Dihydrofolate <=> Folate. Dihydrofolate + NADP+ <=> Folate + NADPH + H+ (R02236, EC 1.5.1.3). Catalysed by dihydrofolate reductase: DM815_02225.
- Enzyme N6-(dihydrolipoyl)lysine <=> Enzyme N6-(lipoyl)lysine. Enzyme N6-(dihydrolipoyl)lysine + NAD+ <=> Enzyme N6-(lipoyl)lysine + NADH + H+ (R07618, EC 1.8.1.4). Catalysed by dihydrolipoyl dehydrogenase: lpdA (DM815_00715), lpdA (DM815_01055).
- L-Methionine => S-Adenosyl-L-methionine. Orthophosphate + Diphosphate + S-Adenosyl-L-methionine <=> ATP + L-Methionine + H2O (R00177, EC 2.5.1.6). Catalysed by S-adenosylmethionine synthetase: DM815_01700.
- Nicotinate => Nicotinate D-ribonucleotide. Nicotinate D-ribonucleotide + Diphosphate + ADP + Orthophosphate <=> Nicotinate + 5-Phospho-alpha-D-ribose 1-diphosphate + ATP + H2O + H+ (R01724, EC 6.3.4.21). Catalysed by nicotinate phosphoribosyltransferase: pncB (DM815_01020).
- L-Cysteine => [Enzyme]-S-sulfanylcysteine. [Enzyme]-cysteine + L-Cysteine <=> [Enzyme]-S-sulfanylcysteine + L-Alanine (R07460, EC 2.8.1.7). Catalysed by cysteine desulfurase: DM815_00730.
- 7,8-Dihydrobiopterin => Tetrahydrobiopterin. Tetrahydrobiopterin + NADP+ <=> 7,8-Dihydrobiopterin + NADPH + H+ (R11765, EC 1.5.1.3). Catalysed by dihydrofolate reductase: DM815_02225.
- THF-polyglutamate <=> THF-polyglutamate. ATP + THF-polyglutamate(n) + L-Glutamate <=> ADP + Orthophosphate + THF-polyglutamate(n+1) (R04241, EC 6.3.2.17). Catalysed by dihydrofolate synthase / folylpolyglutamate synthase: DM815_00890.

Name of this pathway: Biosynthesis of cofactors - Blattabacterium sp. (Cryptocercus kyebangensis)
KEGG pathway blck01240
Class: Pathway map

Modules complete in this genome
- Adenine ribonucleotide biosynthesis, IMP => ADP,ATP (M00049)
- Pyrimidine ribonucleotide biosynthesis, UMP => UDP/UTP,CDP/CTP (M00052)
- Lipoic acid biosynthesis, plants and bacteria, octanoyl-ACP => dihydrolipoyl-E2/H (M00881)
